One subsystem of CC (cumbof/muODE), a genome-scale metabolic model of an organism or community that the file does not name: 12 reactions and 2 genes.

reaction | equation | compartment | EC | gene rule | PMID
methionine aminotransferase | L-Tyrosine + 4-methylthio 2-oxobutyrate <-> L-Methionine + p-hydroxyphenylpyruvate | cytosol | 2.6.1.1, 2.6.1.57, 2.6.1.5, 2.6.1.27 | CP102277_1_1077 or CP102277_1_1324 | -
2-keto-4-methylthiobutyrate transamination | L-Glutamate + 4-methylthio 2-oxobutyrate <-> 2-Oxoglutarate + L-Methionine | cytosol | 2.6.1.1, 2.6.1.57, 2.6.1.27 | CP102277_1_1077 or CP102277_1_1324 | -
L-Aspartate:2-oxoglutarate aminotransferase | 2-Oxoglutarate + L-Aspartate <-> L-Glutamate + Oxaloacetate | cytosol | 2.6.1.1, 2.6.1.57, 2.6.1.27 | CP102277_1_1077 or CP102277_1_1324 | -
L-Tryptophan:2-oxoglutarate aminotransferase | 2-Oxoglutarate + L-Tryptophan <-> L-Glutamate + Indolepyruvate | cytosol | 2.6.1.1, 2.6.1.57, 2.6.1.27 | CP102277_1_1077 or CP102277_1_1324 | -
L-Phenylalanine:2-oxoglutarate aminotransferase | 2-Oxoglutarate + L-Phenylalanine <-> L-Glutamate + Phenylpyruvate | cytosol | 2.6.1.1, 2.6.1.57, 2.6.1.27 | CP102277_1_1077 or CP102277_1_1324 | -
L-Tyrosine:2-oxoglutarate aminotransferase | 2-Oxoglutarate + L-Tyrosine <-> L-Glutamate + p-hydroxyphenylpyruvate | cytosol | 2.6.1.1, 2.6.1.57, 2.6.1.27 | CP102277_1_1077 or CP102277_1_1324 | -
L-Cysteine:2-oxoglutarate aminotransferase | 2-Oxoglutarate + L-Cysteine <-> L-Glutamate + Mercaptopyruvate | cytosol | 2.6.1.1, 2.6.1.57, 2.6.1.27 | CP102277_1_1077 or CP102277_1_1324 | -
L-Cysteate:2-oxoglutarate aminotransferase | 2-Oxoglutarate + L-Cysteate <-> L-Glutamate + 3-Sulfopyruvate | cytosol | 2.6.1.1, 2.6.1.57, 2.6.1.27 | CP102277_1_1077 or CP102277_1_1324 | -
3-Sulfino-L-alanine:2-oxoglutarate aminotransferase | 2-Oxoglutarate + 3-Sulfinoalanine <-> L-Glutamate + 3-Sulfinopyruvate | cytosol | 2.6.1.1, 2.6.1.57, 2.6.1.27 | CP102277_1_1077 or CP102277_1_1324 | -
5-Hydroxy-L-tryptophan:2-oxoglutarate aminotransferase | 2-Oxoglutarate + 5-Hydroxy-L-tryptophan <-> L-Glutamate + 5-Hydroxyindolepyruvate | cytosol | 2.6.1.1, 2.6.1.57, 2.6.1.27 | CP102277_1_1077 or CP102277_1_1324 | -
L-erythro-4-Hydroxyglutamate:2-oxoglutarate aminotransferase | 2-Oxoglutarate + (2S,4R)-2-amino-4-hydroxypentanedioate <-> L-Glutamate + (2R)-2-hydroxy-4-oxopentanedioate | cytosol | 2.6.1.1, 2.6.1.57, 2.6.1.27 | CP102277_1_1077 or CP102277_1_1324 | -
L-arogenate:2-oxoglutarate aminotransferase | Oxaloacetate + Pretyrosine <-> L-Aspartate + Prephenate | cytosol | 2.6.1.1, 2.6.1.57, 2.6.1.27 | CP102277_1_1077 or CP102277_1_1324 | -

Subsystem: L-tyrosine degradation IV (to 4-methylphenol)